Leukotriene metabolism in Homo sapiens (part 5 of 6)
Subsystem of ecModel_batch (SysBioChalmers/EnzymeConstrained_humanModels), a genome-scale metabolic model of Homo sapiens. It holds 1279 reactions and 135 genes.

- 5.3163e-06 prot_P11511 [extracellular] + pmet_HMR_1153_REV [cytosol] => 6,7-dihydro-5-oxo-LTB4 [cytosol] + H+ [cytosol] + NADPH [cytosol]. (reversible) (No3), encoded by CYP19A1.
- 2.2694e-06 prot_P04798 [extracellular] + pmet_HMR_1153_REV [cytosol] => 6,7-dihydro-5-oxo-LTB4 [cytosol] + H+ [cytosol] + NADPH [cytosol]. (reversible) (No4), encoded by CYP1A1.
- 2.2694e-06 prot_P24462 [extracellular] + pmet_HMR_1153_REV [cytosol] => 6,7-dihydro-5-oxo-LTB4 [cytosol] + H+ [cytosol] + NADPH [cytosol]. (reversible) (No5), encoded by CYP3A7.
- 2.2694e-06 prot_Q96SQ9 [extracellular] + pmet_HMR_1153_REV [cytosol] => 6,7-dihydro-5-oxo-LTB4 [cytosol] + H+ [cytosol] + NADPH [cytosol]. (reversible) (No6), encoded by CYP2S1.
- 6.5669e-06 prot_Q9HBI6 [extracellular] + pmet_HMR_1153_REV [cytosol] => 6,7-dihydro-5-oxo-LTB4 [cytosol] + H+ [cytosol] + NADPH [cytosol]. (reversible) (No7), encoded by CYP4F11.
- 2.2694e-06 prot_Q9HCS2 [extracellular] + pmet_HMR_1153_REV [cytosol] => 6,7-dihydro-5-oxo-LTB4 [cytosol] + H+ [cytosol] + NADPH [cytosol]. (reversible) (No8), encoded by CYP4F12.
- 2.1786e-05 prot_P20815 [extracellular] + pmet_HMR_1153 [cytosol] => 6,7-dihydro-LTB4 [cytosol] + NADP+ [cytosol]. (No2), encoded by CYP3A5.
- 5.3163e-06 prot_P11511 [extracellular] + pmet_HMR_1153 [cytosol] => 6,7-dihydro-LTB4 [cytosol] + NADP+ [cytosol]. (No3), encoded by CYP19A1.
- 2.1786e-05 prot_P04798 [extracellular] + pmet_HMR_1153 [cytosol] => 6,7-dihydro-LTB4 [cytosol] + NADP+ [cytosol]. (No4), encoded by CYP1A1.
- 2.1786e-05 prot_P24462 [extracellular] + pmet_HMR_1153 [cytosol] => 6,7-dihydro-LTB4 [cytosol] + NADP+ [cytosol]. (No5), encoded by CYP3A7.
- 2.1786e-05 prot_Q96SQ9 [extracellular] + pmet_HMR_1153 [cytosol] => 6,7-dihydro-LTB4 [cytosol] + NADP+ [cytosol]. (No6), encoded by CYP2S1.
- 0.0006065 prot_Q9HBI6 [extracellular] + pmet_HMR_1153 [cytosol] => 6,7-dihydro-LTB4 [cytosol] + NADP+ [cytosol]. (No7), encoded by CYP4F11.
- 2.1786e-05 prot_Q9HCS2 [extracellular] + pmet_HMR_1153 [cytosol] => 6,7-dihydro-LTB4 [cytosol] + NADP+ [cytosol]. (No8), encoded by CYP4F12.
- 2.1786e-05 prot_P20815 [extracellular] + pmet_HMR_1149 [cytosol] => 6,7-dihydro-5-oxo-LTB4 [cytosol] + NADP+ [cytosol]. (No2), encoded by CYP3A5.
- 5.3163e-06 prot_P11511 [extracellular] + pmet_HMR_1149 [cytosol] => 6,7-dihydro-5-oxo-LTB4 [cytosol] + NADP+ [cytosol]. (No3), encoded by CYP19A1.
- 2.1786e-05 prot_P04798 [extracellular] + pmet_HMR_1149 [cytosol] => 6,7-dihydro-5-oxo-LTB4 [cytosol] + NADP+ [cytosol]. (No4), encoded by CYP1A1.
- 2.1786e-05 prot_P24462 [extracellular] + pmet_HMR_1149 [cytosol] => 6,7-dihydro-5-oxo-LTB4 [cytosol] + NADP+ [cytosol]. (No5), encoded by CYP3A7.
- 2.1786e-05 prot_Q96SQ9 [extracellular] + pmet_HMR_1149 [cytosol] => 6,7-dihydro-5-oxo-LTB4 [cytosol] + NADP+ [cytosol]. (No6), encoded by CYP2S1.
- 0.0006065 prot_Q9HBI6 [extracellular] + pmet_HMR_1149 [cytosol] => 6,7-dihydro-5-oxo-LTB4 [cytosol] + NADP+ [cytosol]. (No7), encoded by CYP4F11.
- 2.1786e-05 prot_Q9HCS2 [extracellular] + pmet_HMR_1149 [cytosol] => 6,7-dihydro-5-oxo-LTB4 [cytosol] + NADP+ [cytosol]. (No8), encoded by CYP4F12.
- 1.1431e-06 prot_P16152 [extracellular] + pmet_HMR_1146_REV [cytosol] => 5-oxo-6-trans-LTB4 [cytosol] + H+ [cytosol] + NADPH [cytosol]. (reversible) (No2), encoded by CBR1.
- 1.5518e-06 prot_P16152 [extracellular] + pmet_HMR_1146 [cytosol] => 6-trans-LTB4 [cytosol] + NADP+ [cytosol]. (No2), encoded by CBR1.
- 5-oxo-6-trans-LTB4 + H+ + NADPH => pmet_HMR_1147 in the mitochondria. (arm), encoded by DHRS4 or CBR1.
- 1.5518e-06 prot_Q9BTZ2 [extracellular] + pmet_HMR_1147 [mitochondria] => 6-trans-LTB4 [mitochondria] + NADP+ [mitochondria]. (No1), encoded by DHRS4.
- 6-trans-LTB4 + NADP+ => pmet_HMR_1147_REV in the mitochondria. (reversible) (arm), encoded by DHRS4 or CBR1.
- 1.1431e-06 prot_Q9BTZ2 [extracellular] + pmet_HMR_1147_REV [mitochondria] => 5-oxo-6-trans-LTB4 [mitochondria] + H+ [mitochondria] + NADPH [mitochondria]. (reversible) (No1), encoded by DHRS4.
- 5-oxo-6-trans-LTB4 + H+ + NADPH => pmet_HMR_1150 in the mitochondria. (arm), encoded by CYP2D6 or CYP3A5 or CYP19A1 or CYP1A1 or CYP3A7 or CYP2S1 or CYP4F11 or CYP4F12.
- 2.1786e-05 prot_P10635 [extracellular] + pmet_HMR_1150 [mitochondria] => 6,7-dihydro-5-oxo-LTB4 [mitochondria] + NADP+ [mitochondria]. (No1), encoded by CYP2D6.
- 6,7-dihydro-5-oxo-LTB4 + H+ + NADPH => pmet_HMR_1154 in the mitochondria. (arm), encoded by CYP2D6 or CYP3A5 or CYP19A1 or CYP1A1 or CYP3A7 or CYP2S1 or CYP4F11 or CYP4F12.
- 2.1786e-05 prot_P10635 [extracellular] + pmet_HMR_1154 [mitochondria] => 6,7-dihydro-LTB4 [mitochondria] + NADP+ [mitochondria]. (No1), encoded by CYP2D6.
- 6,7-dihydro-LTB4 + NADP+ => pmet_HMR_1154_REV in the mitochondria. (reversible) (arm), encoded by CYP2D6 or CYP3A5 or CYP19A1 or CYP1A1 or CYP3A7 or CYP2S1 or CYP4F11 or CYP4F12.
- 2.2694e-06 prot_P10635 [extracellular] + pmet_HMR_1154_REV [mitochondria] => 6,7-dihydro-5-oxo-LTB4 [mitochondria] + H+ [mitochondria] + NADPH [mitochondria]. (reversible) (No1), encoded by CYP2D6.
- 6,7-dihydro-5-oxo-LTB4 + NADP+ => pmet_HMR_1150_REV in the mitochondria. (reversible) (arm), encoded by CYP2D6 or CYP3A5 or CYP19A1 or CYP1A1 or CYP3A7 or CYP2S1 or CYP4F11 or CYP4F12.
- 2.2694e-06 prot_P10635 [extracellular] + pmet_HMR_1150_REV [mitochondria] => 5-oxo-6-trans-LTB4 [mitochondria] + H+ [mitochondria] + NADPH [mitochondria]. (reversible) (No1), encoded by CYP2D6.
- 2.2694e-06 prot_P20815 [extracellular] + pmet_HMR_1150_REV [mitochondria] => 5-oxo-6-trans-LTB4 [mitochondria] + H+ [mitochondria] + NADPH [mitochondria]. (reversible) (No2), encoded by CYP3A5.
- 5.3163e-06 prot_P11511 [extracellular] + pmet_HMR_1150_REV [mitochondria] => 5-oxo-6-trans-LTB4 [mitochondria] + H+ [mitochondria] + NADPH [mitochondria]. (reversible) (No3), encoded by CYP19A1.
- 2.2694e-06 prot_P04798 [extracellular] + pmet_HMR_1150_REV [mitochondria] => 5-oxo-6-trans-LTB4 [mitochondria] + H+ [mitochondria] + NADPH [mitochondria]. (reversible) (No4), encoded by CYP1A1.
- 2.2694e-06 prot_P24462 [extracellular] + pmet_HMR_1150_REV [mitochondria] => 5-oxo-6-trans-LTB4 [mitochondria] + H+ [mitochondria] + NADPH [mitochondria]. (reversible) (No5), encoded by CYP3A7.
- 2.2694e-06 prot_Q96SQ9 [extracellular] + pmet_HMR_1150_REV [mitochondria] => 5-oxo-6-trans-LTB4 [mitochondria] + H+ [mitochondria] + NADPH [mitochondria]. (reversible) (No6), encoded by CYP2S1.
- 6.5669e-06 prot_Q9HBI6 [extracellular] + pmet_HMR_1150_REV [mitochondria] => 5-oxo-6-trans-LTB4 [mitochondria] + H+ [mitochondria] + NADPH [mitochondria]. (reversible) (No7), encoded by CYP4F11.
- 2.2694e-06 prot_Q9HCS2 [extracellular] + pmet_HMR_1150_REV [mitochondria] => 5-oxo-6-trans-LTB4 [mitochondria] + H+ [mitochondria] + NADPH [mitochondria]. (reversible) (No8), encoded by CYP4F12.
- 6,7-dihydro-5-oxo-LTB4 + ATP + CoA => pmet_HMR_1158_REV in the mitochondria. (reversible) (arm), encoded by ACSL4 or ACSL3 or SLC27A2 or ACSL1 or ACSL6 or ACSL5.
- 0.0095785 prot_O60488 [extracellular] + pmet_HMR_1158_REV [mitochondria] => 5-oxo-12(R)-hydroxy-eicosa-(8E,10E,14Z)-trienoyl-CoA [mitochondria] + AMP [mitochondria] + PPi [mitochondria]. (reversible) (No1), encoded by ACSL4.
- 5-oxo-12(R)-hydroxy-eicosa-(8E,10E,14Z)-trienoyl-CoA + AMP + PPi => pmet_HMR_1158 in the mitochondria. (arm), encoded by ACSL4 or ACSL3 or SLC27A2 or ACSL1 or ACSL6 or ACSL5.
- 0.00023148 prot_O60488 [extracellular] + pmet_HMR_1158 [mitochondria] => 6,7-dihydro-5-oxo-LTB4 [mitochondria] + ATP [mitochondria] + CoA [mitochondria]. (No1), encoded by ACSL4.
- 0.00023148 prot_O95573 [extracellular] + pmet_HMR_1158 [mitochondria] => 6,7-dihydro-5-oxo-LTB4 [mitochondria] + ATP [mitochondria] + CoA [mitochondria]. (No2), encoded by ACSL3.
- 0.00023148 prot_O14975 [extracellular] + pmet_HMR_1158 [mitochondria] => 6,7-dihydro-5-oxo-LTB4 [mitochondria] + ATP [mitochondria] + CoA [mitochondria]. (No3), encoded by SLC27A2.
- 0.00023148 prot_P33121 [extracellular] + pmet_HMR_1158 [mitochondria] => 6,7-dihydro-5-oxo-LTB4 [mitochondria] + ATP [mitochondria] + CoA [mitochondria]. (No4), encoded by ACSL1.
- 0.00023148 prot_Q9UKU0 [extracellular] + pmet_HMR_1158 [mitochondria] => 6,7-dihydro-5-oxo-LTB4 [mitochondria] + ATP [mitochondria] + CoA [mitochondria]. (No5), encoded by ACSL6.
- 0.00023148 prot_Q9ULC5 [extracellular] + pmet_HMR_1158 [mitochondria] => 6,7-dihydro-5-oxo-LTB4 [mitochondria] + ATP [mitochondria] + CoA [mitochondria]. (No6), encoded by ACSL5.
- 5-oxo-12(R)-hydroxy-eicosa-(8E,10E,14Z)-trienoyl-CoA + O2 => pmet_HMR_1161 in the mitochondria. (arm), encoded by ACOX3 or ACOX1.
- 12.8601 prot_O15254 [extracellular] + pmet_HMR_1161 [mitochondria] => 5-oxo-12(R)-hydroxy-eicosa-(2E,8E,10E,14Z)-tetraenoyl-CoA [mitochondria] + H2O2 [mitochondria]. (No1), encoded by ACOX3.
- 5-oxo-12(R)-hydroxy-eicosa-(2E,8E,10E,14Z)-tetraenoyl-CoA + H2O => pmet_HMR_1163 in the mitochondria. (arm), encoded by HADHA or ECHS1.
- 2.3837e-06 prot_P40939 [extracellular] + pmet_HMR_1163 [mitochondria] => 3(S),12(R)-dihydroxy-5-oxo-eicosa-(8E,10E,14Z)-trienoyl-CoA [mitochondria]. (No1), encoded by HADHA.
- 3(S),12(R)-dihydroxy-5-oxo-eicosa-(8E,10E,14Z)-trienoyl-CoA + NAD+ => pmet_HMR_1165 in the mitochondria. (arm), encoded by HSD17B10 or HADHA or HADH.
- 1.5288e-07 prot_Q99714 [extracellular] + pmet_HMR_1165 [mitochondria] => 3,5-dioxo-12(R)-hydroxy-eicosa-(8E,10E,14Z)-trienoyl-CoA [mitochondria] + H+ [mitochondria] + NADH [mitochondria]. (No1), encoded by HSD17B10.
- 3,5-dioxo-12(R)-hydroxy-eicosa-(8E,10E,14Z)-trienoyl-CoA + CoA => pmet_HMR_1167 in the mitochondria. (arm), encoded by HADHA or HADHB or ACAA2.
- 2.3837e-06 prot_P40939 [extracellular] + pmet_HMR_1167 [mitochondria] => 3-oxo-10(R)-hydroxy-octadeca-(6E,8E,12Z)-trienoyl-CoA [mitochondria] + acetyl-CoA [mitochondria]. (No1), encoded by HADHA.
- 3-oxo-10(R)-hydroxy-octadeca-(6E,8E,12Z)-trienoyl-CoA + H2O => pmet_HMR_1170 in the mitochondria. (arm), encoded by ACOT7 or ACOT2 or ACOT1.
- 8.4175e-07 prot_O00154 [extracellular] + pmet_HMR_1170 [mitochondria] => 3-oxo-10(R)-hydroxy-octadeca-(6E,8E,12Z)-trienoate [mitochondria] + CoA [mitochondria]. (No1), encoded by ACOT7.
- 8.4175e-07 prot_P49753 [extracellular] + pmet_HMR_1170 [mitochondria] => 3-oxo-10(R)-hydroxy-octadeca-(6E,8E,12Z)-trienoate [mitochondria] + CoA [mitochondria]. (No2), encoded by ACOT2.
- 8.4175e-07 prot_Q86TX2 [extracellular] + pmet_HMR_1170 [mitochondria] => 3-oxo-10(R)-hydroxy-octadeca-(6E,8E,12Z)-trienoate [mitochondria] + CoA [mitochondria]. (No3), encoded by ACOT1.
- 1.8769e-05 prot_P55084 [extracellular] + pmet_HMR_1167 [mitochondria] => 3-oxo-10(R)-hydroxy-octadeca-(6E,8E,12Z)-trienoyl-CoA [mitochondria] + acetyl-CoA [mitochondria]. (No2), encoded by HADHB.
- 1.8769e-05 prot_P42765 [extracellular] + pmet_HMR_1167 [mitochondria] => 3-oxo-10(R)-hydroxy-octadeca-(6E,8E,12Z)-trienoyl-CoA [mitochondria] + acetyl-CoA [mitochondria]. (No3), encoded by ACAA2.
- 2.3837e-06 prot_P40939 [extracellular] + pmet_HMR_1165 [mitochondria] => 3,5-dioxo-12(R)-hydroxy-eicosa-(8E,10E,14Z)-trienoyl-CoA [mitochondria] + H+ [mitochondria] + NADH [mitochondria]. (No2), encoded by HADHA.
- 1.5288e-07 prot_Q16836 [extracellular] + pmet_HMR_1165 [mitochondria] => 3,5-dioxo-12(R)-hydroxy-eicosa-(8E,10E,14Z)-trienoyl-CoA [mitochondria] + H+ [mitochondria] + NADH [mitochondria]. (No3), encoded by HADH.
- 4.9017e-08 prot_P30084 [extracellular] + pmet_HMR_1163 [mitochondria] => 3(S),12(R)-dihydroxy-5-oxo-eicosa-(8E,10E,14Z)-trienoyl-CoA [mitochondria]. (No2), encoded by ECHS1.
- 12.8601 prot_Q15067 [extracellular] + pmet_HMR_1161 [mitochondria] => 5-oxo-12(R)-hydroxy-eicosa-(2E,8E,10E,14Z)-tetraenoyl-CoA [mitochondria] + H2O2 [mitochondria]. (No2), encoded by ACOX1.
- 0.0095785 prot_O95573 [extracellular] + pmet_HMR_1158_REV [mitochondria] => 5-oxo-12(R)-hydroxy-eicosa-(8E,10E,14Z)-trienoyl-CoA [mitochondria] + AMP [mitochondria] + PPi [mitochondria]. (reversible) (No2), encoded by ACSL3.
- 0.0095785 prot_O14975 [extracellular] + pmet_HMR_1158_REV [mitochondria] => 5-oxo-12(R)-hydroxy-eicosa-(8E,10E,14Z)-trienoyl-CoA [mitochondria] + AMP [mitochondria] + PPi [mitochondria]. (reversible) (No3), encoded by SLC27A2.
- 0.0095785 prot_P33121 [extracellular] + pmet_HMR_1158_REV [mitochondria] => 5-oxo-12(R)-hydroxy-eicosa-(8E,10E,14Z)-trienoyl-CoA [mitochondria] + AMP [mitochondria] + PPi [mitochondria]. (reversible) (No4), encoded by ACSL1.
- 0.0095785 prot_Q9UKU0 [extracellular] + pmet_HMR_1158_REV [mitochondria] => 5-oxo-12(R)-hydroxy-eicosa-(8E,10E,14Z)-trienoyl-CoA [mitochondria] + AMP [mitochondria] + PPi [mitochondria]. (reversible) (No5), encoded by ACSL6.
- 0.0095785 prot_Q9ULC5 [extracellular] + pmet_HMR_1158_REV [mitochondria] => 5-oxo-12(R)-hydroxy-eicosa-(8E,10E,14Z)-trienoyl-CoA [mitochondria] + AMP [mitochondria] + PPi [mitochondria]. (reversible) (No6), encoded by ACSL5.
- 2.2694e-06 prot_P20815 [extracellular] + pmet_HMR_1154_REV [mitochondria] => 6,7-dihydro-5-oxo-LTB4 [mitochondria] + H+ [mitochondria] + NADPH [mitochondria]. (reversible) (No2), encoded by CYP3A5.
- 5.3163e-06 prot_P11511 [extracellular] + pmet_HMR_1154_REV [mitochondria] => 6,7-dihydro-5-oxo-LTB4 [mitochondria] + H+ [mitochondria] + NADPH [mitochondria]. (reversible) (No3), encoded by CYP19A1.
- 2.2694e-06 prot_P04798 [extracellular] + pmet_HMR_1154_REV [mitochondria] => 6,7-dihydro-5-oxo-LTB4 [mitochondria] + H+ [mitochondria] + NADPH [mitochondria]. (reversible) (No4), encoded by CYP1A1.
- 2.2694e-06 prot_P24462 [extracellular] + pmet_HMR_1154_REV [mitochondria] => 6,7-dihydro-5-oxo-LTB4 [mitochondria] + H+ [mitochondria] + NADPH [mitochondria]. (reversible) (No5), encoded by CYP3A7.
- 2.2694e-06 prot_Q96SQ9 [extracellular] + pmet_HMR_1154_REV [mitochondria] => 6,7-dihydro-5-oxo-LTB4 [mitochondria] + H+ [mitochondria] + NADPH [mitochondria]. (reversible) (No6), encoded by CYP2S1.
- 6.5669e-06 prot_Q9HBI6 [extracellular] + pmet_HMR_1154_REV [mitochondria] => 6,7-dihydro-5-oxo-LTB4 [mitochondria] + H+ [mitochondria] + NADPH [mitochondria]. (reversible) (No7), encoded by CYP4F11.
- 2.2694e-06 prot_Q9HCS2 [extracellular] + pmet_HMR_1154_REV [mitochondria] => 6,7-dihydro-5-oxo-LTB4 [mitochondria] + H+ [mitochondria] + NADPH [mitochondria]. (reversible) (No8), encoded by CYP4F12.
- 2.1786e-05 prot_P20815 [extracellular] + pmet_HMR_1154 [mitochondria] => 6,7-dihydro-LTB4 [mitochondria] + NADP+ [mitochondria]. (No2), encoded by CYP3A5.
- 5.3163e-06 prot_P11511 [extracellular] + pmet_HMR_1154 [mitochondria] => 6,7-dihydro-LTB4 [mitochondria] + NADP+ [mitochondria]. (No3), encoded by CYP19A1.
- 2.1786e-05 prot_P04798 [extracellular] + pmet_HMR_1154 [mitochondria] => 6,7-dihydro-LTB4 [mitochondria] + NADP+ [mitochondria]. (No4), encoded by CYP1A1.
- 2.1786e-05 prot_P24462 [extracellular] + pmet_HMR_1154 [mitochondria] => 6,7-dihydro-LTB4 [mitochondria] + NADP+ [mitochondria]. (No5), encoded by CYP3A7.
- 2.1786e-05 prot_Q96SQ9 [extracellular] + pmet_HMR_1154 [mitochondria] => 6,7-dihydro-LTB4 [mitochondria] + NADP+ [mitochondria]. (No6), encoded by CYP2S1.
- 0.0006065 prot_Q9HBI6 [extracellular] + pmet_HMR_1154 [mitochondria] => 6,7-dihydro-LTB4 [mitochondria] + NADP+ [mitochondria]. (No7), encoded by CYP4F11.
- 2.1786e-05 prot_Q9HCS2 [extracellular] + pmet_HMR_1154 [mitochondria] => 6,7-dihydro-LTB4 [mitochondria] + NADP+ [mitochondria]. (No8), encoded by CYP4F12.
- 2.1786e-05 prot_P20815 [extracellular] + pmet_HMR_1150 [mitochondria] => 6,7-dihydro-5-oxo-LTB4 [mitochondria] + NADP+ [mitochondria]. (No2), encoded by CYP3A5.
- 5.3163e-06 prot_P11511 [extracellular] + pmet_HMR_1150 [mitochondria] => 6,7-dihydro-5-oxo-LTB4 [mitochondria] + NADP+ [mitochondria]. (No3), encoded by CYP19A1.
- 2.1786e-05 prot_P04798 [extracellular] + pmet_HMR_1150 [mitochondria] => 6,7-dihydro-5-oxo-LTB4 [mitochondria] + NADP+ [mitochondria]. (No4), encoded by CYP1A1.
- 2.1786e-05 prot_P24462 [extracellular] + pmet_HMR_1150 [mitochondria] => 6,7-dihydro-5-oxo-LTB4 [mitochondria] + NADP+ [mitochondria]. (No5), encoded by CYP3A7.
- 2.1786e-05 prot_Q96SQ9 [extracellular] + pmet_HMR_1150 [mitochondria] => 6,7-dihydro-5-oxo-LTB4 [mitochondria] + NADP+ [mitochondria]. (No6), encoded by CYP2S1.
- 0.0006065 prot_Q9HBI6 [extracellular] + pmet_HMR_1150 [mitochondria] => 6,7-dihydro-5-oxo-LTB4 [mitochondria] + NADP+ [mitochondria]. (No7), encoded by CYP4F11.
- 2.1786e-05 prot_Q9HCS2 [extracellular] + pmet_HMR_1150 [mitochondria] => 6,7-dihydro-5-oxo-LTB4 [mitochondria] + NADP+ [mitochondria]. (No8), encoded by CYP4F12.
- 1.1431e-06 prot_P16152 [extracellular] + pmet_HMR_1147_REV [mitochondria] => 5-oxo-6-trans-LTB4 [mitochondria] + H+ [mitochondria] + NADPH [mitochondria]. (reversible) (No2), encoded by CBR1.
- 1.5518e-06 prot_P16152 [extracellular] + pmet_HMR_1147 [mitochondria] => 6-trans-LTB4 [mitochondria] + NADP+ [mitochondria]. (No2), encoded by CBR1.
- 5-oxo-6-trans-LTB4 + H+ + NADPH => pmet_HMR_1148 in the peroxisome. (arm), encoded by DHRS4 or CBR1.
- 1.5518e-06 prot_Q9BTZ2 [extracellular] + pmet_HMR_1148 [peroxisome] => 6-trans-LTB4 [peroxisome] + NADP+ [peroxisome]. (No1), encoded by DHRS4.
- 6-trans-LTB4 + NADP+ => pmet_HMR_1148_REV in the peroxisome. (reversible) (arm), encoded by DHRS4 or CBR1.
- 1.1431e-06 prot_Q9BTZ2 [extracellular] + pmet_HMR_1148_REV [peroxisome] => 5-oxo-6-trans-LTB4 [peroxisome] + H+ [peroxisome] + NADPH [peroxisome]. (reversible) (No1), encoded by DHRS4.
- 5-oxo-6-trans-LTB4 + H+ + NADPH => pmet_HMR_1152 in the peroxisome. (arm), encoded by CYP2D6 or CYP3A5 or CYP19A1 or CYP1A1 or CYP3A7 or CYP2S1 or CYP4F11 or CYP4F12.
- 2.1786e-05 prot_P10635 [extracellular] + pmet_HMR_1152 [peroxisome] => 6,7-dihydro-5-oxo-LTB4 [peroxisome] + NADP+ [peroxisome]. (No1), encoded by CYP2D6.
- 6,7-dihydro-5-oxo-LTB4 + H+ + NADPH => pmet_HMR_1156 in the peroxisome. (arm), encoded by CYP2D6 or CYP3A5 or CYP19A1 or CYP1A1 or CYP3A7 or CYP2S1 or CYP4F11 or CYP4F12.
- 2.1786e-05 prot_P10635 [extracellular] + pmet_HMR_1156 [peroxisome] => 6,7-dihydro-LTB4 [peroxisome] + NADP+ [peroxisome]. (No1), encoded by CYP2D6.
- 6,7-dihydro-LTB4 + NADP+ => pmet_HMR_1156_REV in the peroxisome. (reversible) (arm), encoded by CYP2D6 or CYP3A5 or CYP19A1 or CYP1A1 or CYP3A7 or CYP2S1 or CYP4F11 or CYP4F12.
- 2.2694e-06 prot_P10635 [extracellular] + pmet_HMR_1156_REV [peroxisome] => 6,7-dihydro-5-oxo-LTB4 [peroxisome] + H+ [peroxisome] + NADPH [peroxisome]. (reversible) (No1), encoded by CYP2D6.
- 6,7-dihydro-5-oxo-LTB4 + NADP+ => pmet_HMR_1152_REV in the peroxisome. (reversible) (arm), encoded by CYP2D6 or CYP3A5 or CYP19A1 or CYP1A1 or CYP3A7 or CYP2S1 or CYP4F11 or CYP4F12.
- 2.2694e-06 prot_P10635 [extracellular] + pmet_HMR_1152_REV [peroxisome] => 5-oxo-6-trans-LTB4 [peroxisome] + H+ [peroxisome] + NADPH [peroxisome]. (reversible) (No1), encoded by CYP2D6.
- 2.2694e-06 prot_P20815 [extracellular] + pmet_HMR_1152_REV [peroxisome] => 5-oxo-6-trans-LTB4 [peroxisome] + H+ [peroxisome] + NADPH [peroxisome]. (reversible) (No2), encoded by CYP3A5.
- 5.3163e-06 prot_P11511 [extracellular] + pmet_HMR_1152_REV [peroxisome] => 5-oxo-6-trans-LTB4 [peroxisome] + H+ [peroxisome] + NADPH [peroxisome]. (reversible) (No3), encoded by CYP19A1.
- 2.2694e-06 prot_P04798 [extracellular] + pmet_HMR_1152_REV [peroxisome] => 5-oxo-6-trans-LTB4 [peroxisome] + H+ [peroxisome] + NADPH [peroxisome]. (reversible) (No4), encoded by CYP1A1.
- 2.2694e-06 prot_P24462 [extracellular] + pmet_HMR_1152_REV [peroxisome] => 5-oxo-6-trans-LTB4 [peroxisome] + H+ [peroxisome] + NADPH [peroxisome]. (reversible) (No5), encoded by CYP3A7.
- 2.2694e-06 prot_Q96SQ9 [extracellular] + pmet_HMR_1152_REV [peroxisome] => 5-oxo-6-trans-LTB4 [peroxisome] + H+ [peroxisome] + NADPH [peroxisome]. (reversible) (No6), encoded by CYP2S1.
- 6.5669e-06 prot_Q9HBI6 [extracellular] + pmet_HMR_1152_REV [peroxisome] => 5-oxo-6-trans-LTB4 [peroxisome] + H+ [peroxisome] + NADPH [peroxisome]. (reversible) (No7), encoded by CYP4F11.
- 2.2694e-06 prot_Q9HCS2 [extracellular] + pmet_HMR_1152_REV [peroxisome] => 5-oxo-6-trans-LTB4 [peroxisome] + H+ [peroxisome] + NADPH [peroxisome]. (reversible) (No8), encoded by CYP4F12.
- 6,7-dihydro-5-oxo-LTB4 + ATP + CoA => pmet_HMR_1160_REV in the peroxisome. (reversible) (arm), encoded by ACSL4 or ACSL3 or SLC27A2 or ACSL1 or ACSL6 or ACSL5.
- 0.0095785 prot_O60488 [extracellular] + pmet_HMR_1160_REV [peroxisome] => 5-oxo-12(R)-hydroxy-eicosa-(8E,10E,14Z)-trienoyl-CoA [peroxisome] + AMP [peroxisome] + PPi [peroxisome]. (reversible) (No1), encoded by ACSL4.
- 5-oxo-12(R)-hydroxy-eicosa-(8E,10E,14Z)-trienoyl-CoA + AMP + PPi => pmet_HMR_1160 in the peroxisome. (arm), encoded by ACSL4 or ACSL3 or SLC27A2 or ACSL1 or ACSL6 or ACSL5.
- 0.00023148 prot_O60488 [extracellular] + pmet_HMR_1160 [peroxisome] => 6,7-dihydro-5-oxo-LTB4 [peroxisome] + ATP [peroxisome] + CoA [peroxisome]. (No1), encoded by ACSL4.
- 0.00023148 prot_O95573 [extracellular] + pmet_HMR_1160 [peroxisome] => 6,7-dihydro-5-oxo-LTB4 [peroxisome] + ATP [peroxisome] + CoA [peroxisome]. (No2), encoded by ACSL3.
- 0.00023148 prot_O14975 [extracellular] + pmet_HMR_1160 [peroxisome] => 6,7-dihydro-5-oxo-LTB4 [peroxisome] + ATP [peroxisome] + CoA [peroxisome]. (No3), encoded by SLC27A2.
- 0.00023148 prot_P33121 [extracellular] + pmet_HMR_1160 [peroxisome] => 6,7-dihydro-5-oxo-LTB4 [peroxisome] + ATP [peroxisome] + CoA [peroxisome]. (No4), encoded by ACSL1.
- 0.00023148 prot_Q9UKU0 [extracellular] + pmet_HMR_1160 [peroxisome] => 6,7-dihydro-5-oxo-LTB4 [peroxisome] + ATP [peroxisome] + CoA [peroxisome]. (No5), encoded by ACSL6.
- 0.00023148 prot_Q9ULC5 [extracellular] + pmet_HMR_1160 [peroxisome] => 6,7-dihydro-5-oxo-LTB4 [peroxisome] + ATP [peroxisome] + CoA [peroxisome]. (No6), encoded by ACSL5.
- 5-oxo-12(R)-hydroxy-eicosa-(8E,10E,14Z)-trienoyl-CoA + O2 => pmet_HMR_1162 in the peroxisome. (arm), encoded by ACOX3 or ACOX1.
- 12.8601 prot_O15254 [extracellular] + pmet_HMR_1162 [peroxisome] => 5-oxo-12(R)-hydroxy-eicosa-(2E,8E,10E,14Z)-tetraenoyl-CoA [peroxisome] + H2O2 [peroxisome]. (No1), encoded by ACOX3.
- 5-oxo-12(R)-hydroxy-eicosa-(2E,8E,10E,14Z)-tetraenoyl-CoA [peroxisome] + H2O [peroxisome] + 1.5288e-07 prot_Q08426 [extracellular] => 3(S),12(R)-dihydroxy-5-oxo-eicosa-(8E,10E,14Z)-trienoyl-CoA [peroxisome]. (No1), encoded by EHHADH.
- 3(S),12(R)-dihydroxy-5-oxo-eicosa-(8E,10E,14Z)-trienoyl-CoA + NAD+ => pmet_HMR_1166 in the peroxisome. (arm), encoded by EHHADH or HSD17B4.
- 1.5288e-07 prot_Q08426 [extracellular] + pmet_HMR_1166 [peroxisome] => 3,5-dioxo-12(R)-hydroxy-eicosa-(8E,10E,14Z)-trienoyl-CoA [peroxisome] + H+ [peroxisome] + NADH [peroxisome]. (No1), encoded by EHHADH.
- 3,5-dioxo-12(R)-hydroxy-eicosa-(8E,10E,14Z)-trienoyl-CoA + CoA => pmet_HMR_1168 in the peroxisome. (arm), encoded by ACAA1 or MYO5B.
- 1.8769e-05 prot_P09110 [extracellular] + pmet_HMR_1168 [peroxisome] => 3-oxo-10(R)-hydroxy-octadeca-(6E,8E,12Z)-trienoyl-CoA [peroxisome] + acetyl-CoA [peroxisome]. (No1), encoded by ACAA1.
- 3-oxo-10(R)-hydroxy-octadeca-(6E,8E,12Z)-trienoyl-CoA + H2O => pmet_HMR_1171 in the peroxisome. (arm), encoded by ACOT7 or ACOT2 or ACOT1.
- 8.4175e-07 prot_O00154 [extracellular] + pmet_HMR_1171 [peroxisome] => 3-oxo-10(R)-hydroxy-octadeca-(6E,8E,12Z)-trienoate [peroxisome] + CoA [peroxisome]. (No1), encoded by ACOT7.
- 8.4175e-07 prot_P49753 [extracellular] + pmet_HMR_1171 [peroxisome] => 3-oxo-10(R)-hydroxy-octadeca-(6E,8E,12Z)-trienoate [peroxisome] + CoA [peroxisome]. (No2), encoded by ACOT2.
- 8.4175e-07 prot_Q86TX2 [extracellular] + pmet_HMR_1171 [peroxisome] => 3-oxo-10(R)-hydroxy-octadeca-(6E,8E,12Z)-trienoate [peroxisome] + CoA [peroxisome]. (No3), encoded by ACOT1.
- 1.8769e-05 prot_Q9ULV0 [extracellular] + pmet_HMR_1168 [peroxisome] => 3-oxo-10(R)-hydroxy-octadeca-(6E,8E,12Z)-trienoyl-CoA [peroxisome] + acetyl-CoA [peroxisome]. (No2), encoded by MYO5B.
- 1.4172e-06 prot_P51659 [extracellular] + pmet_HMR_1166 [peroxisome] => 3,5-dioxo-12(R)-hydroxy-eicosa-(8E,10E,14Z)-trienoyl-CoA [peroxisome] + H+ [peroxisome] + NADH [peroxisome]. (No2), encoded by HSD17B4.
- 12.8601 prot_Q15067 [extracellular] + pmet_HMR_1162 [peroxisome] => 5-oxo-12(R)-hydroxy-eicosa-(2E,8E,10E,14Z)-tetraenoyl-CoA [peroxisome] + H2O2 [peroxisome]. (No2), encoded by ACOX1.
- 0.0095785 prot_O95573 [extracellular] + pmet_HMR_1160_REV [peroxisome] => 5-oxo-12(R)-hydroxy-eicosa-(8E,10E,14Z)-trienoyl-CoA [peroxisome] + AMP [peroxisome] + PPi [peroxisome]. (reversible) (No2), encoded by ACSL3.
- 0.0095785 prot_O14975 [extracellular] + pmet_HMR_1160_REV [peroxisome] => 5-oxo-12(R)-hydroxy-eicosa-(8E,10E,14Z)-trienoyl-CoA [peroxisome] + AMP [peroxisome] + PPi [peroxisome]. (reversible) (No3), encoded by SLC27A2.
- 0.0095785 prot_P33121 [extracellular] + pmet_HMR_1160_REV [peroxisome] => 5-oxo-12(R)-hydroxy-eicosa-(8E,10E,14Z)-trienoyl-CoA [peroxisome] + AMP [peroxisome] + PPi [peroxisome]. (reversible) (No4), encoded by ACSL1.
- 0.0095785 prot_Q9UKU0 [extracellular] + pmet_HMR_1160_REV [peroxisome] => 5-oxo-12(R)-hydroxy-eicosa-(8E,10E,14Z)-trienoyl-CoA [peroxisome] + AMP [peroxisome] + PPi [peroxisome]. (reversible) (No5), encoded by ACSL6.
- 0.0095785 prot_Q9ULC5 [extracellular] + pmet_HMR_1160_REV [peroxisome] => 5-oxo-12(R)-hydroxy-eicosa-(8E,10E,14Z)-trienoyl-CoA [peroxisome] + AMP [peroxisome] + PPi [peroxisome]. (reversible) (No6), encoded by ACSL5.
- 2.2694e-06 prot_P20815 [extracellular] + pmet_HMR_1156_REV [peroxisome] => 6,7-dihydro-5-oxo-LTB4 [peroxisome] + H+ [peroxisome] + NADPH [peroxisome]. (reversible) (No2), encoded by CYP3A5.
- 5.3163e-06 prot_P11511 [extracellular] + pmet_HMR_1156_REV [peroxisome] => 6,7-dihydro-5-oxo-LTB4 [peroxisome] + H+ [peroxisome] + NADPH [peroxisome]. (reversible) (No3), encoded by CYP19A1.
- 2.2694e-06 prot_P04798 [extracellular] + pmet_HMR_1156_REV [peroxisome] => 6,7-dihydro-5-oxo-LTB4 [peroxisome] + H+ [peroxisome] + NADPH [peroxisome]. (reversible) (No4), encoded by CYP1A1.
- 2.2694e-06 prot_P24462 [extracellular] + pmet_HMR_1156_REV [peroxisome] => 6,7-dihydro-5-oxo-LTB4 [peroxisome] + H+ [peroxisome] + NADPH [peroxisome]. (reversible) (No5), encoded by CYP3A7.
- 2.2694e-06 prot_Q96SQ9 [extracellular] + pmet_HMR_1156_REV [peroxisome] => 6,7-dihydro-5-oxo-LTB4 [peroxisome] + H+ [peroxisome] + NADPH [peroxisome]. (reversible) (No6), encoded by CYP2S1.
- 6.5669e-06 prot_Q9HBI6 [extracellular] + pmet_HMR_1156_REV [peroxisome] => 6,7-dihydro-5-oxo-LTB4 [peroxisome] + H+ [peroxisome] + NADPH [peroxisome]. (reversible) (No7), encoded by CYP4F11.
- 2.2694e-06 prot_Q9HCS2 [extracellular] + pmet_HMR_1156_REV [peroxisome] => 6,7-dihydro-5-oxo-LTB4 [peroxisome] + H+ [peroxisome] + NADPH [peroxisome]. (reversible) (No8), encoded by CYP4F12.
- 2.1786e-05 prot_P20815 [extracellular] + pmet_HMR_1156 [peroxisome] => 6,7-dihydro-LTB4 [peroxisome] + NADP+ [peroxisome]. (No2), encoded by CYP3A5.
- 5.3163e-06 prot_P11511 [extracellular] + pmet_HMR_1156 [peroxisome] => 6,7-dihydro-LTB4 [peroxisome] + NADP+ [peroxisome]. (No3), encoded by CYP19A1.
- 2.1786e-05 prot_P04798 [extracellular] + pmet_HMR_1156 [peroxisome] => 6,7-dihydro-LTB4 [peroxisome] + NADP+ [peroxisome]. (No4), encoded by CYP1A1.
- 2.1786e-05 prot_P24462 [extracellular] + pmet_HMR_1156 [peroxisome] => 6,7-dihydro-LTB4 [peroxisome] + NADP+ [peroxisome]. (No5), encoded by CYP3A7.
- 2.1786e-05 prot_Q96SQ9 [extracellular] + pmet_HMR_1156 [peroxisome] => 6,7-dihydro-LTB4 [peroxisome] + NADP+ [peroxisome]. (No6), encoded by CYP2S1.
- 0.0006065 prot_Q9HBI6 [extracellular] + pmet_HMR_1156 [peroxisome] => 6,7-dihydro-LTB4 [peroxisome] + NADP+ [peroxisome]. (No7), encoded by CYP4F11.
- 2.1786e-05 prot_Q9HCS2 [extracellular] + pmet_HMR_1156 [peroxisome] => 6,7-dihydro-LTB4 [peroxisome] + NADP+ [peroxisome]. (No8), encoded by CYP4F12.
- 2.1786e-05 prot_P20815 [extracellular] + pmet_HMR_1152 [peroxisome] => 6,7-dihydro-5-oxo-LTB4 [peroxisome] + NADP+ [peroxisome]. (No2), encoded by CYP3A5.
- 5.3163e-06 prot_P11511 [extracellular] + pmet_HMR_1152 [peroxisome] => 6,7-dihydro-5-oxo-LTB4 [peroxisome] + NADP+ [peroxisome]. (No3), encoded by CYP19A1.
- 2.1786e-05 prot_P04798 [extracellular] + pmet_HMR_1152 [peroxisome] => 6,7-dihydro-5-oxo-LTB4 [peroxisome] + NADP+ [peroxisome]. (No4), encoded by CYP1A1.
- 2.1786e-05 prot_P24462 [extracellular] + pmet_HMR_1152 [peroxisome] => 6,7-dihydro-5-oxo-LTB4 [peroxisome] + NADP+ [peroxisome]. (No5), encoded by CYP3A7.
- 2.1786e-05 prot_Q96SQ9 [extracellular] + pmet_HMR_1152 [peroxisome] => 6,7-dihydro-5-oxo-LTB4 [peroxisome] + NADP+ [peroxisome]. (No6), encoded by CYP2S1.
- 0.0006065 prot_Q9HBI6 [extracellular] + pmet_HMR_1152 [peroxisome] => 6,7-dihydro-5-oxo-LTB4 [peroxisome] + NADP+ [peroxisome]. (No7), encoded by CYP4F11.
- 2.1786e-05 prot_Q9HCS2 [extracellular] + pmet_HMR_1152 [peroxisome] => 6,7-dihydro-5-oxo-LTB4 [peroxisome] + NADP+ [peroxisome]. (No8), encoded by CYP4F12.
- 1.1431e-06 prot_P16152 [extracellular] + pmet_HMR_1148_REV [peroxisome] => 5-oxo-6-trans-LTB4 [peroxisome] + H+ [peroxisome] + NADPH [peroxisome]. (reversible) (No2), encoded by CBR1.
- 1.5518e-06 prot_P16152 [extracellular] + pmet_HMR_1148 [peroxisome] => 6-trans-LTB4 [peroxisome] + NADP+ [peroxisome]. (No2), encoded by CBR1.
- 5-oxo-6-trans-LTB4 + H+ + NADPH => pmet_HMR_1151 in the endoplasmic reticulum. (arm), encoded by CYP2D6 or CYP3A5 or CYP19A1 or CYP1A1 or CYP3A7 or CYP2S1 or CYP4F11 or CYP4F12.
- 2.1786e-05 prot_P10635 [extracellular] + pmet_HMR_1151 [endoplasmic reticulum] => 6,7-dihydro-5-oxo-LTB4 [endoplasmic reticulum] + NADP+ [endoplasmic reticulum]. (No1), encoded by CYP2D6.
- 6,7-dihydro-5-oxo-LTB4 + H+ + NADPH => pmet_HMR_1155 in the endoplasmic reticulum. (arm), encoded by CYP2D6 or CYP3A5 or CYP19A1 or CYP1A1 or CYP3A7 or CYP2S1 or CYP4F11 or CYP4F12.
- 2.1786e-05 prot_P10635 [extracellular] + pmet_HMR_1155 [endoplasmic reticulum] => 6,7-dihydro-LTB4 [endoplasmic reticulum] + NADP+ [endoplasmic reticulum]. (No1), encoded by CYP2D6.
- 6,7-dihydro-LTB4 + NADP+ => pmet_HMR_1155_REV in the endoplasmic reticulum. (reversible) (arm), encoded by CYP2D6 or CYP3A5 or CYP19A1 or CYP1A1 or CYP3A7 or CYP2S1 or CYP4F11 or CYP4F12.
- 2.2694e-06 prot_P10635 [extracellular] + pmet_HMR_1155_REV [endoplasmic reticulum] => 6,7-dihydro-5-oxo-LTB4 [endoplasmic reticulum] + H+ [endoplasmic reticulum] + NADPH [endoplasmic reticulum]. (reversible) (No1), encoded by CYP2D6.
- 6,7-dihydro-5-oxo-LTB4 + NADP+ => pmet_HMR_1151_REV in the endoplasmic reticulum. (reversible) (arm), encoded by CYP2D6 or CYP3A5 or CYP19A1 or CYP1A1 or CYP3A7 or CYP2S1 or CYP4F11 or CYP4F12.
- 2.2694e-06 prot_P10635 [extracellular] + pmet_HMR_1151_REV [endoplasmic reticulum] => 5-oxo-6-trans-LTB4 [endoplasmic reticulum] + H+ [endoplasmic reticulum] + NADPH [endoplasmic reticulum]. (reversible) (No1), encoded by CYP2D6.
- 2.2694e-06 prot_P20815 [extracellular] + pmet_HMR_1151_REV [endoplasmic reticulum] => 5-oxo-6-trans-LTB4 [endoplasmic reticulum] + H+ [endoplasmic reticulum] + NADPH [endoplasmic reticulum]. (reversible) (No2), encoded by CYP3A5.
- 5.3163e-06 prot_P11511 [extracellular] + pmet_HMR_1151_REV [endoplasmic reticulum] => 5-oxo-6-trans-LTB4 [endoplasmic reticulum] + H+ [endoplasmic reticulum] + NADPH [endoplasmic reticulum]. (reversible) (No3), encoded by CYP19A1.
- 2.2694e-06 prot_P04798 [extracellular] + pmet_HMR_1151_REV [endoplasmic reticulum] => 5-oxo-6-trans-LTB4 [endoplasmic reticulum] + H+ [endoplasmic reticulum] + NADPH [endoplasmic reticulum]. (reversible) (No4), encoded by CYP1A1.
- 2.2694e-06 prot_P24462 [extracellular] + pmet_HMR_1151_REV [endoplasmic reticulum] => 5-oxo-6-trans-LTB4 [endoplasmic reticulum] + H+ [endoplasmic reticulum] + NADPH [endoplasmic reticulum]. (reversible) (No5), encoded by CYP3A7.
- 2.2694e-06 prot_Q96SQ9 [extracellular] + pmet_HMR_1151_REV [endoplasmic reticulum] => 5-oxo-6-trans-LTB4 [endoplasmic reticulum] + H+ [endoplasmic reticulum] + NADPH [endoplasmic reticulum]. (reversible) (No6), encoded by CYP2S1.
- 6.5669e-06 prot_Q9HBI6 [extracellular] + pmet_HMR_1151_REV [endoplasmic reticulum] => 5-oxo-6-trans-LTB4 [endoplasmic reticulum] + H+ [endoplasmic reticulum] + NADPH [endoplasmic reticulum]. (reversible) (No7), encoded by CYP4F11.
- 2.2694e-06 prot_Q9HCS2 [extracellular] + pmet_HMR_1151_REV [endoplasmic reticulum] => 5-oxo-6-trans-LTB4 [endoplasmic reticulum] + H+ [endoplasmic reticulum] + NADPH [endoplasmic reticulum]. (reversible) (No8), encoded by CYP4F12.
- 6,7-dihydro-5-oxo-LTB4 + ATP + CoA => pmet_HMR_1159_REV in the endoplasmic reticulum. (reversible) (arm), encoded by ACSL4 or ACSL3 or SLC27A2 or ACSL1 or ACSL6 or ACSL5.
- 0.0095785 prot_O60488 [extracellular] + pmet_HMR_1159_REV [endoplasmic reticulum] => 5-oxo-12(R)-hydroxy-eicosa-(8E,10E,14Z)-trienoyl-CoA [endoplasmic reticulum] + AMP [endoplasmic reticulum] + PPi [endoplasmic reticulum]. (reversible) (No1), encoded by ACSL4.
- 5-oxo-12(R)-hydroxy-eicosa-(8E,10E,14Z)-trienoyl-CoA + AMP + PPi => pmet_HMR_1159 in the endoplasmic reticulum. (arm), encoded by ACSL4 or ACSL3 or SLC27A2 or ACSL1 or ACSL6 or ACSL5.
- 0.00023148 prot_O60488 [extracellular] + pmet_HMR_1159 [endoplasmic reticulum] => 6,7-dihydro-5-oxo-LTB4 [endoplasmic reticulum] + ATP [endoplasmic reticulum] + CoA [endoplasmic reticulum]. (No1), encoded by ACSL4.
- 0.00023148 prot_O95573 [extracellular] + pmet_HMR_1159 [endoplasmic reticulum] => 6,7-dihydro-5-oxo-LTB4 [endoplasmic reticulum] + ATP [endoplasmic reticulum] + CoA [endoplasmic reticulum]. (No2), encoded by ACSL3.
- 0.00023148 prot_O14975 [extracellular] + pmet_HMR_1159 [endoplasmic reticulum] => 6,7-dihydro-5-oxo-LTB4 [endoplasmic reticulum] + ATP [endoplasmic reticulum] + CoA [endoplasmic reticulum]. (No3), encoded by SLC27A2.
- 0.00023148 prot_P33121 [extracellular] + pmet_HMR_1159 [endoplasmic reticulum] => 6,7-dihydro-5-oxo-LTB4 [endoplasmic reticulum] + ATP [endoplasmic reticulum] + CoA [endoplasmic reticulum]. (No4), encoded by ACSL1.
- 0.00023148 prot_Q9UKU0 [extracellular] + pmet_HMR_1159 [endoplasmic reticulum] => 6,7-dihydro-5-oxo-LTB4 [endoplasmic reticulum] + ATP [endoplasmic reticulum] + CoA [endoplasmic reticulum]. (No5), encoded by ACSL6.
- 0.00023148 prot_Q9ULC5 [extracellular] + pmet_HMR_1159 [endoplasmic reticulum] => 6,7-dihydro-5-oxo-LTB4 [endoplasmic reticulum] + ATP [endoplasmic reticulum] + CoA [endoplasmic reticulum]. (No6), encoded by ACSL5.
- 0.0095785 prot_O95573 [extracellular] + pmet_HMR_1159_REV [endoplasmic reticulum] => 5-oxo-12(R)-hydroxy-eicosa-(8E,10E,14Z)-trienoyl-CoA [endoplasmic reticulum] + AMP [endoplasmic reticulum] + PPi [endoplasmic reticulum]. (reversible) (No2), encoded by ACSL3.
- 0.0095785 prot_O14975 [extracellular] + pmet_HMR_1159_REV [endoplasmic reticulum] => 5-oxo-12(R)-hydroxy-eicosa-(8E,10E,14Z)-trienoyl-CoA [endoplasmic reticulum] + AMP [endoplasmic reticulum] + PPi [endoplasmic reticulum]. (reversible) (No3), encoded by SLC27A2.
- 0.0095785 prot_P33121 [extracellular] + pmet_HMR_1159_REV [endoplasmic reticulum] => 5-oxo-12(R)-hydroxy-eicosa-(8E,10E,14Z)-trienoyl-CoA [endoplasmic reticulum] + AMP [endoplasmic reticulum] + PPi [endoplasmic reticulum]. (reversible) (No4), encoded by ACSL1.
- 0.0095785 prot_Q9UKU0 [extracellular] + pmet_HMR_1159_REV [endoplasmic reticulum] => 5-oxo-12(R)-hydroxy-eicosa-(8E,10E,14Z)-trienoyl-CoA [endoplasmic reticulum] + AMP [endoplasmic reticulum] + PPi [endoplasmic reticulum]. (reversible) (No5), encoded by ACSL6.
- 0.0095785 prot_Q9ULC5 [extracellular] + pmet_HMR_1159_REV [endoplasmic reticulum] => 5-oxo-12(R)-hydroxy-eicosa-(8E,10E,14Z)-trienoyl-CoA [endoplasmic reticulum] + AMP [endoplasmic reticulum] + PPi [endoplasmic reticulum]. (reversible) (No6), encoded by ACSL5.
- 2.2694e-06 prot_P20815 [extracellular] + pmet_HMR_1155_REV [endoplasmic reticulum] => 6,7-dihydro-5-oxo-LTB4 [endoplasmic reticulum] + H+ [endoplasmic reticulum] + NADPH [endoplasmic reticulum]. (reversible) (No2), encoded by CYP3A5.
- 5.3163e-06 prot_P11511 [extracellular] + pmet_HMR_1155_REV [endoplasmic reticulum] => 6,7-dihydro-5-oxo-LTB4 [endoplasmic reticulum] + H+ [endoplasmic reticulum] + NADPH [endoplasmic reticulum]. (reversible) (No3), encoded by CYP19A1.
- 2.2694e-06 prot_P04798 [extracellular] + pmet_HMR_1155_REV [endoplasmic reticulum] => 6,7-dihydro-5-oxo-LTB4 [endoplasmic reticulum] + H+ [endoplasmic reticulum] + NADPH [endoplasmic reticulum]. (reversible) (No4), encoded by CYP1A1.